Benzoxazinoid biosynthesis in Francisella tularensis subsp. holarctica FSC200
Subsystem of Path2Models BMID000000142272, a genome-scale metabolic model of Francisella tularensis subsp. holarctica FSC200. It holds 1 reaction and 1 gene.
The model assigns no subsystems; reactions are grouped by the KEGG pathway of their KEGG reaction, so a group may be only a fragment of its pathway. Arrows are two-way because the pipeline did not curate directions.

1. (1S,2R)-1-C-(indol-3-yl)glycerol 3-phosphate D-glyceraldehyde-3-phosphate-lyase (MNXR5141_i), EC 4.1.2.8, 4.2.1.20
   indole + D-glyceraldehyde 3-phosphate <=> (1S,2R)-1-C-(indol-3-yl)glycerol 3-phosphate(2-)  (intracellular)
   Genes: FTS_0087